A KEGG organism pathway
Organism: Bdellovibrio bacteriovorus W (Prokaryotes > Bacteria > Bdellovibrionota > Bdellovibrio)
Genes are placed on KEGG's reference pathway by orthology. The organism may not use every step.

Reaction sequence 1
1. Pyruvate + Thiamin diphosphate => 2-(alpha-Hydroxyethyl)thiamine diphosphate. Pyruvate + Thiamin diphosphate <=> 2-(alpha-Hydroxyethyl)thiamine diphosphate + CO2 (R00014, EC 1.2.4.1). Catalysed by pyruvate dehydrogenase E1 component: BDW_01400.
2. 2-(alpha-Hydroxyethyl)thiamine diphosphate + Enzyme N6-(lipoyl)lysine <=> [Dihydrolipoyllysine-residue acetyltransferase] S-acetyldihydrolipoyllysine + Thiamin diphosphate (R03270, EC 1.2.4.1). Catalysed by pyruvate dehydrogenase E1 component: BDW_01400.
3. [Dihydrolipoyllysine-residue acetyltransferase] S-acetyldihydrolipoyllysine <=> Acetyl-CoA + Enzyme N6-(dihydrolipoyl)lysine. Acetyl-CoA + Enzyme N6-(dihydrolipoyl)lysine <=> CoA + [Dihydrolipoyllysine-residue acetyltransferase] S-acetyldihydrolipoyllysine (R02569, EC 2.3.1.12). Catalysed by pyruvate dehydrogenase E2 component (dihydrolipoyllysine-residue acetyltransferase): BDW_02670.
Alternative to steps 1-3: Pyruvate => Acetyl-CoA. Pyruvate + CoA + NAD+ <=> Acetyl-CoA + CO2 + NADH + H+ (R00209, EC 1.2.1.104). Catalysed by pyruvate dehydrogenase E1 component: BDW_01400; dihydrolipoyl dehydrogenase: BDW_02665, BDW_09860; pyruvate dehydrogenase E2 component (dihydrolipoyllysine-residue acetyltransferase): BDW_02670.
4. Enzyme N6-(dihydrolipoyl)lysine <=> Enzyme N6-(lipoyl)lysine. Enzyme N6-(dihydrolipoyl)lysine + NAD+ <=> Enzyme N6-(lipoyl)lysine + NADH + H+ (R07618, EC 1.8.1.4). Catalysed by dihydrolipoyl dehydrogenase: BDW_02665, BDW_09860.

Reaction sequence 2
1. Phosphoenolpyruvate + CO2 => Oxaloacetate. Orthophosphate + Oxaloacetate <=> H2O + Phosphoenolpyruvate + CO2 (R00345, EC 4.1.1.31). Catalysed by phosphoenolpyruvate carboxylase: BDW_01240.
2. Oxaloacetate <=> (S)-Malate. (S)-Malate + NAD+ <=> Oxaloacetate + NADH + H+ (R00342, EC 1.1.1.37). Catalysed by malate dehydrogenase: BDW_14015.

Reaction sequence 3
1. (S)-Malate <=> Pyruvate + CO2. (S)-Malate + NADP+ <=> Pyruvate + CO2 + NADPH + H+ (R00216, EC 1.1.1.40). Catalysed by malate dehydrogenase (oxaloacetate-decarboxylating)(NADP+): BDW_06790.
2. Pyruvate <=> Phosphoenolpyruvate. ATP + Pyruvate + Orthophosphate <=> AMP + Phosphoenolpyruvate + Diphosphate (R00206, EC 2.7.9.1). Catalysed by pyruvate, orthophosphate dikinase: BDW_03960.

Further reactions
Phosphoenolpyruvate => Pyruvate. ATP + Pyruvate <=> ADP + Phosphoenolpyruvate (R00200, EC 2.7.1.40). Catalysed by pyruvate kinase: BDW_07630.
Acetate <=> Acetyl adenylate. ATP + Acetate <=> Diphosphate + Acetyl adenylate (R00316, EC 6.2.1.1). Catalysed by acetyl-CoA synthetase: BDW_01760.
Acetyl adenylate <=> Acetyl-CoA. Acetyl adenylate + CoA <=> AMP + Acetyl-CoA (R00236, EC 6.2.1.1). Catalysed by acetyl-CoA synthetase: BDW_01760.
Acetyl-CoA => Acetoacetyl-CoA. 2 Acetyl-CoA <=> CoA + Acetoacetyl-CoA (R00238, EC 2.3.1.9). Catalysed by acetyl-CoA C-acetyltransferase: BDW_07130, BDW_07215.
Acetyl-CoA => Malonyl-CoA. ATP + Acetyl-CoA + HCO3- <=> ADP + Orthophosphate + Malonyl-CoA (R00742, EC 6.4.1.2). Catalysed by acetyl-CoA carboxylase, biotin carboxylase subunit: BDW_14185.
Phosphoenolpyruvate => Pyruvate. Nucleoside triphosphate + Pyruvate <=> NDP + Phosphoenolpyruvate (R02320, EC 2.7.1.40). Catalysed by pyruvate kinase: BDW_07630.
(S)-Malate <=> Fumarate. (S)-Malate <=> Fumarate + H2O (R01082, EC 4.2.1.2). Catalysed by fumarate hydratase, class I: BDW_07940; fumarate hydratase, class II: fumC (BDW_04540).
Acetaldehyde <=> Acetate. Acetaldehyde + NAD+ + H2O <=> Acetate + NADH + H+ (R00710, EC 1.2.1.3). Catalysed by aldehyde dehydrogenase (NAD+): BDW_06625.
Ethanol <=> Acetaldehyde. Ethanol + NAD+ <=> Acetaldehyde + NADH + H+ (R00754, EC 1.1.1.1). Catalysed by S-(hydroxymethyl)glutathione dehydrogenase / alcohol dehydrogenase: BDW_05780; alcohol dehydrogenase, propanol-preferring: BDW_04865.
(R)-S-Lactoylglutathione => (R)-Lactate. (R)-S-Lactoylglutathione + H2O <=> Glutathione + (R)-Lactate (R01736, EC 3.1.2.6). Catalysed by hydroxyacylglutathione hydrolase: BDW_08105.
(R)-S-Lactoylglutathione <=> Methylglyoxal. (R)-S-Lactoylglutathione <=> Glutathione + Methylglyoxal (R02530, EC 4.4.1.5). Catalysed by lactoylglutathione lyase: BDW_06495.

Other genes on the map
BDW_04490: acetyl coenzyme
BDW_09310: putative lactoylglutathione lyase

This pathway is Pyruvate metabolism - Bdellovibrio bacteriovorus W.
KEGG pathway bbw00620
Class: Metabolism > Carbohydrate metabolism

Modules complete in this genome
CAM (Crassulacean acid metabolism), dark (M00168)
Pyruvate oxidation, pyruvate => acetyl-CoA (M00307)
CAM (Crassulacean acid metabolism), light (M00169)
